Vitamin B6 metabolism in [Clostridium] sp. 2789STDY5834874 & sp. 2789STDY5608885 (metagenomic species pangenome msp_0473c)
Subsystem of Gut microbiome atlas model msp_0473c, a genome-scale metabolic model of [Clostridium] sp. 2789STDY5834874 & sp. 2789STDY5608885 (metagenomic species pangenome msp_0473c). It holds 3 reactions.
The model file names no subsystems; reactions are grouped by the subsystem or pathway that their identifiers have in BiGG, VMH, KEGG or MetaCyc, so a group may be only a fragment of its pathway.

1. ATP:pyridoxal 5'-phosphotransferase (rxn00124), EC 2.7.1.35
   ATP + Pyridoxal -> ADP + Pyridoxal phosphate  (cytosol)

2. O-Phospho-4-hydroxy-L-threonine:2-oxoglutarate aminotransferase (rxn03445), EC 2.6.1.52
   2-Oxoglutarate + 4-(Phosphonooxy)-threonine <-> L-Glutamate + 2-Oxo-3-hydroxy-4-phosphobutanoate  (cytosol)

3. O-Phospho-4-hydroxy-L-threonine phospho-lyase (adding water) (rxn03446), EC 4.2.3.1
   H2O + 4-(Phosphonooxy)-threonine -> Phosphate + H+ + 4-Hydroxy-L-threonine  (cytosol)